Transport in an organism or community that the file does not name (part 2 of 2)
Subsystem of RBC3P_expanded_PC_RBComics_G6PD (akey7/RBC-GEM-akey7), a genome-scale metabolic model of an organism or community that the file does not name. It holds 214 reactions and 107 genes.
The model file names no subsystems; reactions are grouped by the subsystem or pathway that their identifiers have in BiGG, VMH, KEGG or MetaCyc, so a group may be only a fragment of its pathway.

reaction | equation | compartment | EC | gene rule | PMID
PROTDL_protein_SLC43A3_pc: protein_SLC43A3_pc concentration | => protein_SLC43A3 [protein compartment] + 0.0545354 Proteome Budget Constraint (Low abundance) [cytosol] | several | - | SLC43A3 | -
PROTDL_protein_SOD1_pc: protein_SOD1_pc concentration | => protein_SOD1 [protein compartment] + 0.0159296 Proteome Budget Constraint (Low abundance) [cytosol] | several | - | SOD1 | -
PROTDL_protein_STEAP3_pc: protein_STEAP3_pc concentration | => protein_STEAP3 [protein compartment] + 0.0546072 Proteome Budget Constraint (Low abundance) [cytosol] | several | - | STEAP3 | - Closed in the default model.
PROTDL_protein_TALDO1_pc: protein_TALDO1_pc concentration | => protein_TALDO1 [protein compartment] + 0.0375378 Proteome Budget Constraint (Low abundance) [cytosol] | several | - | TALDO1 | -
PROTDL_protein_TKT_pc: protein_TKT_pc concentration | => protein_TKT [protein compartment] + 0.0678781 Proteome Budget Constraint (Low abundance) [cytosol] | several | - | TKT | -
PROTDL_protein_TMEM109_pc: protein_TMEM109_pc concentration | => protein_TMEM109 [protein compartment] + 0.0262188 Proteome Budget Constraint (Low abundance) [cytosol] | several | - | TMEM109 | - Closed in the default model.
PROTDL_protein_TPI1_pc: protein_TPI1_pc concentration | => protein_TPI1 [protein compartment] + 0.0266682 Proteome Budget Constraint (Low abundance) [cytosol] | several | - | TPI1 | -
PROTDL_protein_TRPC6_pc: protein_TRPC6_pc concentration | => protein_TRPC6 [protein compartment] + 0.106317 Proteome Budget Constraint (Low abundance) [cytosol] | several | - | TRPC6 | - Closed in the default model.
PROTDL_protein_TRPV2_pc: protein_TRPV2_pc concentration | => protein_TRPV2 [protein compartment] + 0.0859642 Proteome Budget Constraint (Low abundance) [cytosol] | several | - | TRPV2 | - Closed in the default model.
PROTDL_protein_VDAC1_pc: protein_VDAC1_pc concentration | => protein_VDAC1 [protein compartment] + 0.0307753 Proteome Budget Constraint (Low abundance) [cytosol] | several | - | VDAC1 | - Closed in the default model.
RELAX_protein_ABCC4_pc: protein_ABCC4_pc concentration | => 0.149532 Relaxation Budget Constraint [cytosol] + protein_ABCC4 [protein compartment] | several | - | - | -
RELAX_protein_ADA_pc: protein_ADA_pc concentration | => 0.040754 Relaxation Budget Constraint [cytosol] + protein_ADA [protein compartment] | several | - | - | -
RELAX_protein_ADK_pc: protein_ADK_pc concentration | => 0.040541 Relaxation Budget Constraint [cytosol] + protein_ADK [protein compartment] | several | - | - | -
RELAX_protein_AK1_pc: protein_AK1_pc concentration | => 0.0216377 Relaxation Budget Constraint [cytosol] + protein_AK1 [protein compartment] | several | - | - | -
RELAX_protein_ALDOA_pc: protein_ALDOA_pc concentration | => 0.0394227 Relaxation Budget Constraint [cytosol] + protein_ALDOA [protein compartment] | several | - | - | -
RELAX_protein_ALDOB_pc: protein_ALDOB_pc concentration | => 0.0394747 Relaxation Budget Constraint [cytosol] + protein_ALDOB [protein compartment] | several | - | - | -
RELAX_protein_ALDOC_pc: protein_ALDOC_pc concentration | => 0.0394535 Relaxation Budget Constraint [cytosol] + protein_ALDOC [protein compartment] | several | - | - | -
RELAX_protein_AMPD3_pc: protein_AMPD3_pc concentration | => 0.0888044 Relaxation Budget Constraint [cytosol] + protein_AMPD3 [protein compartment] | several | - | - | -
RELAX_protein_APRT_pc: protein_APRT_pc concentration | => 0.0196056 Relaxation Budget Constraint [cytosol] + protein_APRT [protein compartment] | several | - | - | -
RELAX_protein_AQP1_pc: protein_AQP1_pc concentration | => 0.0285257 Relaxation Budget Constraint [cytosol] + protein_AQP1 [protein compartment] | several | - | - | -
RELAX_protein_AQP3_pc: protein_AQP3_pc concentration | => 0.0315425 Relaxation Budget Constraint [cytosol] + protein_AQP3 [protein compartment] | several | - | - | -
RELAX_protein_ATP1A1_pc: protein_ATP1A1_pc concentration | => 0.112872 Relaxation Budget Constraint [cytosol] + protein_ATP1A1 [protein compartment] | several | - | - | -
RELAX_protein_ATP1A3_pc: protein_ATP1A3_pc concentration | => 0.111721 Relaxation Budget Constraint [cytosol] + protein_ATP1A3 [protein compartment] | several | - | - | -
RELAX_protein_ATP1A4_pc: protein_ATP1A4_pc concentration | => 0.114158 Relaxation Budget Constraint [cytosol] + protein_ATP1A4 [protein compartment] | several | - | - | -
RELAX_protein_ATP1B1_pc: protein_ATP1B1_pc concentration | => 0.035067 Relaxation Budget Constraint [cytosol] + protein_ATP1B1 [protein compartment] | several | - | - | -
RELAX_protein_ATP1B2_pc: protein_ATP1B2_pc concentration | => 0.0333708 Relaxation Budget Constraint [cytosol] + protein_ATP1B2 [protein compartment] | several | - | - | -
RELAX_protein_ATP1B3_pc: protein_ATP1B3_pc concentration | => 0.0315163 Relaxation Budget Constraint [cytosol] + protein_ATP1B3 [protein compartment] | several | - | - | -
RELAX_protein_ATP2B1_pc: protein_ATP2B1_pc concentration | => 0.134663 Relaxation Budget Constraint [cytosol] + protein_ATP2B1 [protein compartment] | several | - | - | -
RELAX_protein_ATP2B4_pc: protein_ATP2B4_pc concentration | => 0.13791 Relaxation Budget Constraint [cytosol] + protein_ATP2B4 [protein compartment] | several | - | - | -
RELAX_protein_BLVRA_pc: protein_BLVRA_pc concentration | => 0.0334242 Relaxation Budget Constraint [cytosol] + protein_BLVRA [protein compartment] | several | - | - | -
RELAX_protein_BLVRB_pc: protein_BLVRB_pc concentration | => 0.0221192 Relaxation Budget Constraint [cytosol] + protein_BLVRB [protein compartment] | several | - | - | -
RELAX_protein_BPGM_pc: protein_BPGM_pc concentration | => 0.0300009 Relaxation Budget Constraint [cytosol] + protein_BPGM [protein compartment] | several | - | - | -
RELAX_protein_BSG_pc: protein_BSG_pc concentration | => 0.0421859 Relaxation Budget Constraint [cytosol] + protein_BSG [protein compartment] | several | - | - | -
RELAX_protein_CACNA1A_pc: protein_CACNA1A_pc concentration | => 0.282594 Relaxation Budget Constraint [cytosol] + protein_CACNA1A [protein compartment] | several | - | - | -
RELAX_protein_CYB5A_pc: protein_CYB5A_pc concentration | => 0.0112582 Relaxation Budget Constraint [cytosol] + protein_CYB5A [protein compartment] | several | - | - | -
RELAX_protein_CYB5R3_pc: protein_CYB5R3_pc concentration | => 0.0316284 Relaxation Budget Constraint [cytosol] + protein_CYB5R3 [protein compartment] | several | - | - | -
RELAX_protein_EMB_pc: protein_EMB_pc concentration | => 0.0368776 Relaxation Budget Constraint [cytosol] + protein_EMB [protein compartment] | several | - | - | -
RELAX_protein_ENO1_pc: protein_ENO1_pc concentration | => 0.0471685 Relaxation Budget Constraint [cytosol] + protein_ENO1 [protein compartment] | several | - | - | -
RELAX_protein_ENO2_pc: protein_ENO2_pc concentration | => 0.04725 Relaxation Budget Constraint [cytosol] + protein_ENO2 [protein compartment] | several | - | - | -
RELAX_protein_G6PD_pc: protein_G6PD_pc concentration | => 0.0592522 Relaxation Budget Constraint [cytosol] + protein_G6PD [protein compartment] | several | - | - | -
RELAX_protein_GAPDH_pc: protein_GAPDH_pc concentration | => 0.0360559 Relaxation Budget Constraint [cytosol] + protein_GAPDH [protein compartment] | several | - | - | -
RELAX_protein_GAPDHS_pc: protein_GAPDHS_pc concentration | => 0.0445038 Relaxation Budget Constraint [cytosol] + protein_GAPDHS [protein compartment] | several | - | - | -
RELAX_protein_GPI_pc: protein_GPI_pc concentration | => 0.0631496 Relaxation Budget Constraint [cytosol] + protein_GPI [protein compartment] | several | - | - | -
RELAX_protein_GPX1_pc: protein_GPX1_pc concentration | => 0.0220401 Relaxation Budget Constraint [cytosol] + protein_GPX1 [protein compartment] | several | - | - | -
RELAX_protein_GPX4_pc: protein_GPX4_pc concentration | => 0.0194804 Relaxation Budget Constraint [cytosol] + protein_GPX4 [protein compartment] | several | - | - | -
RELAX_protein_GRIA1_pc: protein_GRIA1_pc concentration | => 0.101507 Relaxation Budget Constraint [cytosol] + protein_GRIA1 [protein compartment] | several | - | - | -
RELAX_protein_GSR_pc: protein_GSR_pc concentration | => 0.0517012 Relaxation Budget Constraint [cytosol] + protein_GSR [protein compartment] | several | - | - | -
RELAX_protein_HBA_pc: protein_HBA_pc concentration | => 0.0152594 Relaxation Budget Constraint [cytosol] + protein_HBA [protein compartment] | several | - | - | -
RELAX_protein_HBB_pc: protein_HBB_pc concentration | => 0.0159972 Relaxation Budget Constraint [cytosol] + protein_HBB [protein compartment] | several | - | - | -
RELAX_protein_HBD_pc: protein_HBD_pc concentration | => 0.0160563 Relaxation Budget Constraint [cytosol] + protein_HBD [protein compartment] | several | - | - | -
RELAX_protein_HBE1_pc: protein_HBE1_pc concentration | => 0.0162047 Relaxation Budget Constraint [cytosol] + protein_HBE1 [protein compartment] | several | - | - | -
RELAX_protein_HBG1_pc: protein_HBG1_pc concentration | => 0.0161273 Relaxation Budget Constraint [cytosol] + protein_HBG1 [protein compartment] | several | - | - | -
RELAX_protein_HBG2_pc: protein_HBG2_pc concentration | => 0.0161253 Relaxation Budget Constraint [cytosol] + protein_HBG2 [protein compartment] | several | - | - | -
RELAX_protein_HBM_pc: protein_HBM_pc concentration | => 0.0156149 Relaxation Budget Constraint [cytosol] + protein_HBM [protein compartment] | several | - | - | -
RELAX_protein_HBQ1_pc: protein_HBQ1_pc concentration | => 0.0155076 Relaxation Budget Constraint [cytosol] + protein_HBQ1 [protein compartment] | several | - | - | -
RELAX_protein_HBZ_pc: protein_HBZ_pc concentration | => 0.0156379 Relaxation Budget Constraint [cytosol] + protein_HBZ [protein compartment] | several | - | - | -
RELAX_protein_HK1_pc: protein_HK1_pc concentration | => 0.102191 Relaxation Budget Constraint [cytosol] + protein_HK1 [protein compartment] | several | - | - | -
RELAX_protein_HK3_pc: protein_HK3_pc concentration | => 0.0989974 Relaxation Budget Constraint [cytosol] + protein_HK3 [protein compartment] | several | - | - | -
RELAX_protein_HPRT1_pc: protein_HPRT1_pc concentration | => 0.0245772 Relaxation Budget Constraint [cytosol] + protein_HPRT1 [protein compartment] | several | - | - | -
RELAX_protein_KCNAB2_pc: protein_KCNAB2_pc concentration | => 0.0410079 Relaxation Budget Constraint [cytosol] + protein_KCNAB2 [protein compartment] | several | - | - | -
RELAX_protein_KCNK5_pc: protein_KCNK5_pc concentration | => 0.0551264 Relaxation Budget Constraint [cytosol] + protein_KCNK5 [protein compartment] | several | - | - | -
RELAX_protein_KCNN4_pc: protein_KCNN4_pc concentration | => 0.0477163 Relaxation Budget Constraint [cytosol] + protein_KCNN4 [protein compartment] | several | - | - | -
RELAX_protein_LDHA_pc: protein_LDHA_pc concentration | => 0.0366914 Relaxation Budget Constraint [cytosol] + protein_LDHA [protein compartment] | several | - | - | -
RELAX_protein_LDHB_pc: protein_LDHB_pc concentration | => 0.0366321 Relaxation Budget Constraint [cytosol] + protein_LDHB [protein compartment] | several | - | - | -
RELAX_protein_LHPP_pc: protein_LHPP_pc concentration | => 0.0291611 Relaxation Budget Constraint [cytosol] + protein_LHPP [protein compartment] | several | - | - | -
RELAX_protein_NT5C2_pc: protein_NT5C2_pc concentration | => 0.0649551 Relaxation Budget Constraint [cytosol] + protein_NT5C2 [protein compartment] | several | - | - | -
RELAX_protein_P2RX1_pc: protein_P2RX1_pc concentration | => 0.0449867 Relaxation Budget Constraint [cytosol] + protein_P2RX1 [protein compartment] | several | - | - | -
RELAX_protein_P2RX2_pc: protein_P2RX2_pc concentration | => 0.0517588 Relaxation Budget Constraint [cytosol] + protein_P2RX2 [protein compartment] | several | - | - | -
RELAX_protein_P2RX7_pc: protein_P2RX7_pc concentration | => 0.0685965 Relaxation Budget Constraint [cytosol] + protein_P2RX7 [protein compartment] | several | - | - | -
RELAX_protein_PANX1_pc: protein_PANX1_pc concentration | => 0.0480457 Relaxation Budget Constraint [cytosol] + protein_PANX1 [protein compartment] | several | - | - | -
RELAX_protein_PFKL_pc: protein_PFKL_pc concentration | => 0.0850177 Relaxation Budget Constraint [cytosol] + protein_PFKL [protein compartment] | several | - | - | -
RELAX_protein_PFKM_pc: protein_PFKM_pc concentration | => 0.0851859 Relaxation Budget Constraint [cytosol] + protein_PFKM [protein compartment] | several | - | - | -
RELAX_protein_PFKP_pc: protein_PFKP_pc concentration | => 0.0855964 Relaxation Budget Constraint [cytosol] + protein_PFKP [protein compartment] | several | - | - | -
RELAX_protein_PGAM1_pc: protein_PGAM1_pc concentration | => 0.0288027 Relaxation Budget Constraint [cytosol] + protein_PGAM1 [protein compartment] | several | - | - | -
RELAX_protein_PGD_pc: protein_PGD_pc concentration | => 0.0531385 Relaxation Budget Constraint [cytosol] + protein_PGD [protein compartment] | several | - | - | -
RELAX_protein_PGK1_pc: protein_PGK1_pc concentration | => 0.0446173 Relaxation Budget Constraint [cytosol] + protein_PGK1 [protein compartment] | several | - | - | -
RELAX_protein_PGK2_pc: protein_PGK2_pc concentration | => 0.0448018 Relaxation Budget Constraint [cytosol] + protein_PGK2 [protein compartment] | several | - | - | -
RELAX_protein_PGLS_pc: protein_PGLS_pc concentration | => 0.0275416 Relaxation Budget Constraint [cytosol] + protein_PGLS [protein compartment] | several | - | - | -
RELAX_protein_PGM2_pc: protein_PGM2_pc concentration | => 0.0682777 Relaxation Budget Constraint [cytosol] + protein_PGM2 [protein compartment] | several | - | - | -
RELAX_protein_PIEZO1_pc: protein_PIEZO1_pc concentration | => 0.286787 Relaxation Budget Constraint [cytosol] + protein_PIEZO1 [protein compartment] | several | - | - | -
RELAX_protein_PKLR_pc: protein_PKLR_pc concentration | => 0.0618306 Relaxation Budget Constraint [cytosol] + protein_PKLR [protein compartment] | several | - | - | -
RELAX_protein_PKM_pc: protein_PKM_pc concentration | => 0.0579384 Relaxation Budget Constraint [cytosol] + protein_PKM [protein compartment] | several | - | - | -
RELAX_protein_PNP_pc: protein_PNP_pc concentration | => 0.0321156 Relaxation Budget Constraint [cytosol] + protein_PNP [protein compartment] | several | - | - | -
RELAX_protein_PPA1_pc: protein_PPA1_pc concentration | => 0.0326517 Relaxation Budget Constraint [cytosol] + protein_PPA1 [protein compartment] | several | - | - | -
RELAX_protein_PPA2_pc: protein_PPA2_pc concentration | => 0.0379199 Relaxation Budget Constraint [cytosol] + protein_PPA2 [protein compartment] | several | - | - | -
RELAX_protein_PRPS1_pc: protein_PRPS1_pc concentration | => 0.0348319 Relaxation Budget Constraint [cytosol] + protein_PRPS1 [protein compartment] | several | - | - | -
RELAX_protein_PRPS1L1_pc: protein_PRPS1L1_pc concentration | => 0.034834 Relaxation Budget Constraint [cytosol] + protein_PRPS1L1 [protein compartment] | several | - | - | -
RELAX_protein_PRPS2_pc: protein_PRPS2_pc concentration | => 0.0347648 Relaxation Budget Constraint [cytosol] + protein_PRPS2 [protein compartment] | several | - | - | -
RELAX_protein_PRUNE1_pc: protein_PRUNE1_pc concentration | => 0.05018 Relaxation Budget Constraint [cytosol] + protein_PRUNE1 [protein compartment] | several | - | - | -
RELAX_protein_RHAG_pc: protein_RHAG_pc concentration | => 0.0441945 Relaxation Budget Constraint [cytosol] + protein_RHAG [protein compartment] | several | - | - | -
RELAX_protein_RHCE_pc: protein_RHCE_pc concentration | => 0.0454618 Relaxation Budget Constraint [cytosol] + protein_RHCE [protein compartment] | several | - | - | -
RELAX_protein_RHD_pc: protein_RHD_pc concentration | => 0.0452142 Relaxation Budget Constraint [cytosol] + protein_RHD [protein compartment] | several | - | - | -
RELAX_protein_RPE_pc: protein_RPE_pc concentration | => 0.0249195 Relaxation Budget Constraint [cytosol] + protein_RPE [protein compartment] | several | - | - | -
RELAX_protein_RPIA_pc: protein_RPIA_pc concentration | => 0.0332727 Relaxation Budget Constraint [cytosol] + protein_RPIA [protein compartment] | several | - | - | -
RELAX_protein_SCN4A_pc: protein_SCN4A_pc concentration | => 0.207998 Relaxation Budget Constraint [cytosol] + protein_SCN4A [protein compartment] | several | - | - | -
RELAX_protein_SCN9A_pc: protein_SCN9A_pc concentration | => 0.226364 Relaxation Budget Constraint [cytosol] + protein_SCN9A [protein compartment] | several | - | - | -
RELAX_protein_SLC16A1_pc: protein_SLC16A1_pc concentration | => 0.0539538 Relaxation Budget Constraint [cytosol] + protein_SLC16A1 [protein compartment] | several | - | - | -
RELAX_protein_SLC22A4_pc: protein_SLC22A4_pc concentration | => 0.0621546 Relaxation Budget Constraint [cytosol] + protein_SLC22A4 [protein compartment] | several | - | - | -
RELAX_protein_SLC29A1_pc: protein_SLC29A1_pc concentration | => 0.050224 Relaxation Budget Constraint [cytosol] + protein_SLC29A1 [protein compartment] | several | - | - | -
RELAX_protein_SLC2A1_pc: protein_SLC2A1_pc concentration | => 0.0540893 Relaxation Budget Constraint [cytosol] + protein_SLC2A1 [protein compartment] | several | - | - | -
RELAX_protein_SLC2A14_pc: protein_SLC2A14_pc concentration | => 0.0563216 Relaxation Budget Constraint [cytosol] + protein_SLC2A14 [protein compartment] | several | - | - | -
RELAX_protein_SLC2A2_pc: protein_SLC2A2_pc concentration | => 0.057491 Relaxation Budget Constraint [cytosol] + protein_SLC2A2 [protein compartment] | several | - | - | -
RELAX_protein_SLC2A3_pc: protein_SLC2A3_pc concentration | => 0.0539238 Relaxation Budget Constraint [cytosol] + protein_SLC2A3 [protein compartment] | several | - | - | -
RELAX_protein_SLC2A4_pc: protein_SLC2A4_pc concentration | => 0.0547858 Relaxation Budget Constraint [cytosol] + protein_SLC2A4 [protein compartment] | several | - | - | -
RELAX_protein_SOD1_pc: protein_SOD1_pc concentration | => 0.0159296 Relaxation Budget Constraint [cytosol] + protein_SOD1 [protein compartment] | several | - | - | -
RELAX_protein_STEAP3_pc: protein_STEAP3_pc concentration | => 0.0546072 Relaxation Budget Constraint [cytosol] + protein_STEAP3 [protein compartment] | several | - | - | -
RELAX_protein_TALDO1_pc: protein_TALDO1_pc concentration | => 0.0375378 Relaxation Budget Constraint [cytosol] + protein_TALDO1 [protein compartment] | several | - | - | -
RELAX_protein_TKT_pc: protein_TKT_pc concentration | => 0.0678781 Relaxation Budget Constraint [cytosol] + protein_TKT [protein compartment] | several | - | - | -
RELAX_protein_TMEM109_pc: protein_TMEM109_pc concentration | => 0.0262188 Relaxation Budget Constraint [cytosol] + protein_TMEM109 [protein compartment] | several | - | - | -
RELAX_protein_TPI1_pc: protein_TPI1_pc concentration | => 0.0266682 Relaxation Budget Constraint [cytosol] + protein_TPI1 [protein compartment] | several | - | - | -
RELAX_protein_TRPC6_pc: protein_TRPC6_pc concentration | => 0.106317 Relaxation Budget Constraint [cytosol] + protein_TRPC6 [protein compartment] | several | - | - | -
RELAX_protein_TRPV2_pc: protein_TRPV2_pc concentration | => 0.0859642 Relaxation Budget Constraint [cytosol] + protein_TRPV2 [protein compartment] | several | - | - | -
RELAX_protein_VDAC1_pc: protein_VDAC1_pc concentration | => 0.0307753 Relaxation Budget Constraint [cytosol] + protein_VDAC1 [protein compartment] | several | - | - | -